Tropane, piperidine and pyridine alkaloid biosynthesis in Rickettsia prowazekii str. BuV67-CWPP
Subsystem of Path2Models BMID000000141318, a genome-scale metabolic model of Rickettsia prowazekii str. BuV67-CWPP. It holds 2 reactions and 1 gene.
The model assigns no subsystems; reactions are grouped by the KEGG pathway of their KEGG reaction, so a group may be only a fragment of its pathway. Arrows are two-way because the pipeline did not curate directions.

- 2-oxoglutarate + L-phenylalanine <-> keto-phenylpyruvate + L-glutamate in the intracellular. L-Phenylalanine:2-oxoglutarate aminotransferase (EC 2.6.1.1, 2.6.1.24, 2.6.1.42, 2.6.1.5, 2.6.1.57, 2.6.1.58, 2.6.1.60, 2.6.1.7, 2.6.1.9), encoded by MA1_00430.
- pyruvate + L-phenylalanine <-> keto-phenylpyruvate + L-alanine zwitterion in the intracellular. L-phenylalanine:pyruvate aminotransferase (EC 2.6.1.58), encoded by MA1_00430.